Cysteine Metabolism in an organism or community that the file does not name
Subsystem of iSB1139_COBRA (jccvila/Estrelaetal2021_FunctionalAttractors), a genome-scale metabolic model of an organism or community that the file does not name. It holds 3 reactions and 7 genes.

reaction | equation | compartment | EC | gene rule | PMID
ENZRXN3EM_1389__ENZRXN3EM_1426__ENZRXN3EM_986: putative serine acetyltransferase__putative serine acetyltransferase__serine acetyltransferase | acetyl-CoA + L-serine <=> CoA + O-acetyl-L-serine | cytoplasm | 2.3.1.30 | (1_PFLU4626) or (1_PFLU5070) or (1_PFLU0248) | -
ENZRXN3EM_1388__ENZRXN3EM_445__ENZRXN3EM_782: putative O-acetylserine (thiol)-lyase__cysteine synthase B (O-acetylserine sulfhydrolase B)__cysteine synthase A | hydrogen sulfide + O-acetyl-L-serine => acetate + L-cysteine | cytoplasm | 2.5.1.47 | (1_PFLU4625) or (1_PFLU4507) or (1_PFLU1540) | -
ENZRXN3EM_1314: cysteinyl-tRNA synthetase | ATP + L-cysteine + tRNAcys => AMP + diphosphate + L-cysteinyl-tRNAcys | cytoplasm | 6.1.1.16 | 1_PFLU3871 | -